Exchange and demand reactions in Nitrospira moscoviensis
Subsystem of KBase model GCF_001273775.1, a genome-scale metabolic model of Nitrospira moscoviensis. It holds 52 reactions.

Boundary reactions, extracellular space, leaves the system: CO2; Gly-Gln; Vitamin B12r; Gly-Tyr; Gly-Phe; Glycerol-3-phosphate; ala-L-asp-L; Gly-Cys; Gly-Leu; ala-L-glu-L; Nitrate; Hg2+; gly-glu-L; met-L-ala-L; Nitrite; Ala-His; Gly-Met; Cys-Gly; Formate; ala-L-Thr-L; Ala-Gln; Cd2+; Cbl; L-alanylglycine; Ala-Leu; Glycerol; gly-pro-L; gly-asn-L; gly-asp-L; PPi; Vitamin B12; Pb.

Boundary reactions, extracellular space, both ways: Co2+; Zn2+; Mg; Cl-; Mn2+; fe3; D-Glucose; NH3; Na+; Phosphate; Ca2+; K+; O2; H+; H2O; Cu2+; Sulfate.

Boundary reactions, cytosol, leaves the system: glycogen(n-1); S-Adenosyl-4-methylthio-2-oxobutanoate; Biomass.